Fatty acid metabolism - Rummeliibacillus stabekisii
KEGG pathway rst01212
Organism: Rummeliibacillus stabekisii (Prokaryotes > Bacteria > Bacilli > Rummeliibacillus)
Projected from a reference pathway through KEGG orthologs, so not all of it need apply to this organism.
Only part of this genome's gene assignments is listed here.
Class: Pathway map

## Fatty acid biosynthesis, elongation (module M00083, complete in this genome)
1. Acetyl-[acyl-carrier protein] + Malonyl-[acyl-carrier protein] => Acetoacetyl-[acp]. Acetyl-[acyl-carrier protein] + Malonyl-[acyl-carrier protein] <=> Acetoacetyl-[acp] + CO2 + Acyl-carrier protein (R04355, EC 2.3.1.179). Catalysed by 3-oxoacyl-[acyl-carrier-protein] synthase II: ATY39_01480, ATY39_16370.
2. Acetoacetyl-[acp] => (3R)-3-Hydroxybutanoyl-[acyl-carrier protein]. (3R)-3-Hydroxybutanoyl-[acyl-carrier protein] + NADP+ <=> Acetoacetyl-[acp] + NADPH + H+ (R04533, EC 1.1.1.100). Catalysed by 3-oxoacyl-[acyl-carrier protein] reductase: ATY39_02465, ATY39_03300, ATY39_06660.
3. (3R)-3-Hydroxybutanoyl-[acyl-carrier protein] => But-2-enoyl-[acyl-carrier protein]. (3R)-3-Hydroxybutanoyl-[acyl-carrier protein] <=> But-2-enoyl-[acyl-carrier protein] + H2O (R04428, EC 4.2.1.59). Catalysed by 3-hydroxyacyl-[acyl-carrier-protein] dehydratase: ATY39_16940.
4. But-2-enoyl-[acyl-carrier protein] => Butyryl-[acp]. Butyryl-[acp] + NAD+ <=> But-2-enoyl-[acyl-carrier protein] + NADH + H+ (R04429, EC 1.3.1.9). Catalysed by enoyl-[acyl-carrier protein] reductase I: ATY39_03655; enoyl-[acyl-carrier protein] reductase II: ATY39_01245. Alternatively: Butyryl-[acp] + NADP+ <=> But-2-enoyl-[acyl-carrier protein] + NADPH + H+ (R04430, EC 1.3.1.10). Catalysed by enoyl-[acyl-carrier protein] reductase I: ATY39_03655.
5. Butyryl-[acp] + Malonyl-[acyl-carrier protein] => 3-Oxohexanoyl-[acp]. Butyryl-[acp] + Malonyl-[acyl-carrier protein] <=> 3-Oxohexanoyl-[acp] + CO2 + Acyl-carrier protein (R04952, EC 2.3.1.179). Catalysed by 3-oxoacyl-[acyl-carrier-protein] synthase II: ATY39_01480, ATY39_16370.
6. 3-Oxohexanoyl-[acp] => (3R)-3-Hydroxyhexanoyl-[acyl-carrier protein]. (3R)-3-Hydroxyhexanoyl-[acyl-carrier protein] + NADP+ <=> 3-Oxohexanoyl-[acp] + NADPH + H+ (R04953, EC 1.1.1.100). Catalysed by 3-oxoacyl-[acyl-carrier protein] reductase: ATY39_02465, ATY39_03300, ATY39_06660.
7. (3R)-3-Hydroxyhexanoyl-[acyl-carrier protein] => trans-Hex-2-enoyl-[acp]. (3R)-3-Hydroxyhexanoyl-[acyl-carrier protein] <=> trans-Hex-2-enoyl-[acp] + H2O (R04954, EC 4.2.1.59). Catalysed by 3-hydroxyacyl-[acyl-carrier-protein] dehydratase: ATY39_16940.
8. trans-Hex-2-enoyl-[acp] => Hexanoyl-[acp]. Hexanoyl-[acp] + NAD+ <=> trans-Hex-2-enoyl-[acp] + NADH + H+ (R04955, EC 1.3.1.9). Catalysed by enoyl-[acyl-carrier protein] reductase I: ATY39_03655; enoyl-[acyl-carrier protein] reductase II: ATY39_01245. Alternatively: Hexanoyl-[acp] + NADP+ <=> trans-Hex-2-enoyl-[acp] + NADPH + H+ (R04956, EC 1.3.1.10). Catalysed by enoyl-[acyl-carrier protein] reductase I: ATY39_03655.
9. Hexanoyl-[acp] + Malonyl-[acyl-carrier protein] => 3-Oxooctanoyl-[acp]. Hexanoyl-[acp] + Malonyl-[acyl-carrier protein] <=> 3-Oxooctanoyl-[acp] + CO2 + Acyl-carrier protein (R04957, EC 2.3.1.179). Catalysed by 3-oxoacyl-[acyl-carrier-protein] synthase II: ATY39_01480, ATY39_16370.
10. 3-Oxooctanoyl-[acp] => (3R)-3-Hydroxyoctanoyl-[acyl-carrier protein]. (3R)-3-Hydroxyoctanoyl-[acyl-carrier protein] + NADP+ <=> 3-Oxooctanoyl-[acp] + NADPH + H+ (R04536, EC 1.1.1.100). Catalysed by 3-oxoacyl-[acyl-carrier protein] reductase: ATY39_02465, ATY39_03300, ATY39_06660.
11. (3R)-3-Hydroxyoctanoyl-[acyl-carrier protein] => trans-Oct-2-enoyl-[acp]. (3R)-3-Hydroxyoctanoyl-[acyl-carrier protein] <=> trans-Oct-2-enoyl-[acp] + H2O (R04537, EC 4.2.1.59). Catalysed by 3-hydroxyacyl-[acyl-carrier-protein] dehydratase: ATY39_16940.
12. trans-Oct-2-enoyl-[acp] => Octanoyl-[acp]. Octanoyl-[acp] + NAD+ <=> trans-Oct-2-enoyl-[acp] + NADH + H+ (R04958, EC 1.3.1.9). Catalysed by enoyl-[acyl-carrier protein] reductase I: ATY39_03655; enoyl-[acyl-carrier protein] reductase II: ATY39_01245. Alternatively: Octanoyl-[acp] + NADP+ <=> trans-Oct-2-enoyl-[acp] + NADPH + H+ (R04959, EC 1.3.1.10). Catalysed by enoyl-[acyl-carrier protein] reductase I: ATY39_03655.
13. Octanoyl-[acp] + Malonyl-[acyl-carrier protein] => 3-Oxodecanoyl-[acp]. Octanoyl-[acp] + Malonyl-[acyl-carrier protein] <=> 3-Oxodecanoyl-[acp] + CO2 + Acyl-carrier protein (R04960, EC 2.3.1.179). Catalysed by 3-oxoacyl-[acyl-carrier-protein] synthase II: ATY39_01480, ATY39_16370.
14. 3-Oxodecanoyl-[acp] => (3R)-3-Hydroxydecanoyl-[acyl-carrier protein]. (3R)-3-Hydroxydecanoyl-[acyl-carrier protein] + NADP+ <=> 3-Oxodecanoyl-[acp] + NADPH (R04534, EC 1.1.1.100). Catalysed by 3-oxoacyl-[acyl-carrier protein] reductase: ATY39_02465, ATY39_03300, ATY39_06660.
15. (3R)-3-Hydroxydecanoyl-[acyl-carrier protein] => trans-Dec-2-enoyl-[acp]. (3R)-3-Hydroxydecanoyl-[acyl-carrier protein] <=> trans-Dec-2-enoyl-[acp] + H2O (R04535, EC 4.2.1.59). Catalysed by 3-hydroxyacyl-[acyl-carrier-protein] dehydratase: ATY39_16940.
16. trans-Dec-2-enoyl-[acp] => Decanoyl-[acp]. Decanoyl-[acp] + NAD+ <=> trans-Dec-2-enoyl-[acp] + NADH + H+ (R04961, EC 1.3.1.9). Catalysed by enoyl-[acyl-carrier protein] reductase I: ATY39_03655; enoyl-[acyl-carrier protein] reductase II: ATY39_01245. Alternatively: Decanoyl-[acp] + NADP+ <=> trans-Dec-2-enoyl-[acp] + NADPH + H+ (R04962, EC 1.3.1.10). Catalysed by enoyl-[acyl-carrier protein] reductase I: ATY39_03655.
17. Decanoyl-[acp] + Malonyl-[acyl-carrier protein] => 3-Oxododecanoyl-[acp]. Decanoyl-[acp] + Malonyl-[acyl-carrier protein] <=> 3-Oxododecanoyl-[acp] + CO2 + Acyl-carrier protein (R04963, EC 2.3.1.179). Catalysed by 3-oxoacyl-[acyl-carrier-protein] synthase II: ATY39_01480, ATY39_16370.
18. 3-Oxododecanoyl-[acp] => (3R)-3-Hydroxydodecanoyl-[acyl-carrier protein]. (3R)-3-Hydroxydodecanoyl-[acyl-carrier protein] + NADP+ <=> 3-Oxododecanoyl-[acp] + NADPH + H+ (R04964, EC 1.1.1.100). Catalysed by 3-oxoacyl-[acyl-carrier protein] reductase: ATY39_02465, ATY39_03300, ATY39_06660.
19. (3R)-3-Hydroxydodecanoyl-[acyl-carrier protein] => trans-Dodec-2-enoyl-[acp]. (3R)-3-Hydroxydodecanoyl-[acyl-carrier protein] <=> trans-Dodec-2-enoyl-[acp] + H2O (R04965, EC 4.2.1.59). Catalysed by 3-hydroxyacyl-[acyl-carrier-protein] dehydratase: ATY39_16940.
20. trans-Dodec-2-enoyl-[acp] => Dodecanoyl-[acyl-carrier protein]. Dodecanoyl-[acyl-carrier protein] + NAD+ <=> trans-Dodec-2-enoyl-[acp] + NADH + H+ (R04724, EC 1.3.1.9). Catalysed by enoyl-[acyl-carrier protein] reductase I: ATY39_03655; enoyl-[acyl-carrier protein] reductase II: ATY39_01245. Alternatively: Dodecanoyl-[acyl-carrier protein] + NADP+ <=> trans-Dodec-2-enoyl-[acp] + NADPH + H+ (R04725, EC 1.3.1.10). Catalysed by enoyl-[acyl-carrier protein] reductase I: ATY39_03655.
21. Dodecanoyl-[acyl-carrier protein] + Malonyl-[acyl-carrier protein] => 3-Oxotetradecanoyl-[acp]. Dodecanoyl-[acyl-carrier protein] + Malonyl-[acyl-carrier protein] <=> 3-Oxotetradecanoyl-[acp] + CO2 + Acyl-carrier protein (R04726, EC 2.3.1.179). Catalysed by 3-oxoacyl-[acyl-carrier-protein] synthase II: ATY39_01480, ATY39_16370.
22. 3-Oxotetradecanoyl-[acp] => (3R)-3-Hydroxytetradecanoyl-[acyl-carrier protein]. (3R)-3-Hydroxytetradecanoyl-[acyl-carrier protein] + NADP+ <=> 3-Oxotetradecanoyl-[acp] + NADPH + H+ (R04566, EC 1.1.1.100). Catalysed by 3-oxoacyl-[acyl-carrier protein] reductase: ATY39_02465, ATY39_03300, ATY39_06660.
23. (3R)-3-Hydroxytetradecanoyl-[acyl-carrier protein] => trans-Tetradec-2-enoyl-[acp]. (3R)-3-Hydroxytetradecanoyl-[acyl-carrier protein] <=> trans-Tetradec-2-enoyl-[acp] + H2O (R04568, EC 4.2.1.59). Catalysed by 3-hydroxyacyl-[acyl-carrier-protein] dehydratase: ATY39_16940.
24. trans-Tetradec-2-enoyl-[acp] => Tetradecanoyl-[acp]. Tetradecanoyl-[acp] + NAD+ <=> trans-Tetradec-2-enoyl-[acp] + NADH + H+ (R04966, EC 1.3.1.9). Catalysed by enoyl-[acyl-carrier protein] reductase I: ATY39_03655; enoyl-[acyl-carrier protein] reductase II: ATY39_01245. Alternatively: Tetradecanoyl-[acp] + NADP+ <=> trans-Tetradec-2-enoyl-[acp] + NADPH + H+ (R04967, EC 1.3.1.10). Catalysed by enoyl-[acyl-carrier protein] reductase I: ATY39_03655.
25. Tetradecanoyl-[acp] + Malonyl-[acyl-carrier protein] => 3-Oxohexadecanoyl-[acp]. Tetradecanoyl-[acp] + Malonyl-[acyl-carrier protein] <=> 3-Oxohexadecanoyl-[acp] + CO2 + Acyl-carrier protein (R04968, EC 2.3.1.179). Catalysed by 3-oxoacyl-[acyl-carrier-protein] synthase II: ATY39_01480, ATY39_16370.
26. 3-Oxohexadecanoyl-[acp] => (3R)-3-Hydroxypalmitoyl-[acyl-carrier protein]. (3R)-3-Hydroxypalmitoyl-[acyl-carrier protein] + NADP+ <=> 3-Oxohexadecanoyl-[acp] + NADPH + H+ (R04543, EC 1.1.1.100). Catalysed by 3-oxoacyl-[acyl-carrier protein] reductase: ATY39_02465, ATY39_03300, ATY39_06660.
27. (3R)-3-Hydroxypalmitoyl-[acyl-carrier protein] => trans-Hexadec-2-enoyl-[acp]. (3R)-3-Hydroxypalmitoyl-[acyl-carrier protein] <=> trans-Hexadec-2-enoyl-[acp] + H2O (R04544, EC 4.2.1.59). Catalysed by 3-hydroxyacyl-[acyl-carrier-protein] dehydratase: ATY39_16940.
28. trans-Hexadec-2-enoyl-[acp] => Hexadecanoyl-[acp]. Hexadecanoyl-[acp] + NAD+ <=> trans-Hexadec-2-enoyl-[acp] + NADH + H+ (R04969, EC 1.3.1.9). Catalysed by enoyl-[acyl-carrier protein] reductase I: ATY39_03655; enoyl-[acyl-carrier protein] reductase II: ATY39_01245. Alternatively: Hexadecanoyl-[acp] + NADP+ <=> trans-Hexadec-2-enoyl-[acp] + NADPH + H+ (R04970, EC 1.3.1.10). Catalysed by enoyl-[acyl-carrier protein] reductase I: ATY39_03655.

## beta-Oxidation (module M00087, complete in this genome)
1. Palmitoyl-CoA => trans-Hexadec-2-enoyl-CoA. Palmitoyl-CoA + FAD <=> trans-Hexadec-2-enoyl-CoA + FADH2 (R01279, EC 1.3.8.7). Catalysed by acyl-CoA dehydrogenase: ATY39_04450.
2. trans-Hexadec-2-enoyl-CoA <=> (S)-3-Hydroxyhexadecanoyl-CoA. (S)-3-Hydroxyhexadecanoyl-CoA <=> trans-Hexadec-2-enoyl-CoA + H2O (R04738, EC 4.2.1.17). Catalysed by enoyl-CoA hydratase: ATY39_01205.
3. (S)-3-Hydroxyhexadecanoyl-CoA <=> 3-Oxopalmitoyl-CoA. (S)-3-Hydroxyhexadecanoyl-CoA + NAD+ <=> 3-Oxopalmitoyl-CoA + NADH + H+ (R04737, EC 1.1.1.35). Catalysed by 3-hydroxyacyl-CoA dehydrogenase: ATY39_06490; 3-hydroxyacyl-CoA dehydrogenase: ATY39_10010.
4. 3-Oxopalmitoyl-CoA <=> Tetradecanoyl-CoA + Acetyl-CoA. Tetradecanoyl-CoA + Acetyl-CoA <=> CoA + 3-Oxopalmitoyl-CoA (R03991, EC 2.3.1.16). Catalysed by acetyl-CoA acyltransferase: ATY39_10005.
5. Tetradecanoyl-CoA => trans-Tetradec-2-enoyl-CoA. Tetradecanoyl-CoA + FAD <=> trans-Tetradec-2-enoyl-CoA + FADH2 (R03990, EC 1.3.8.7). Catalysed by acyl-CoA dehydrogenase: ATY39_04450.
6. trans-Tetradec-2-enoyl-CoA <=> (S)-3-Hydroxytetradecanoyl-CoA. (S)-3-Hydroxytetradecanoyl-CoA <=> trans-Tetradec-2-enoyl-CoA + H2O (R04740, EC 4.2.1.17). Catalysed by enoyl-CoA hydratase: ATY39_01205.
7. (S)-3-Hydroxytetradecanoyl-CoA <=> 3-Oxotetradecanoyl-CoA. (S)-3-Hydroxytetradecanoyl-CoA + NAD+ <=> 3-Oxotetradecanoyl-CoA + NADH (R04739, EC 1.1.1.35). Catalysed by 3-hydroxyacyl-CoA dehydrogenase: ATY39_06490; 3-hydroxyacyl-CoA dehydrogenase: ATY39_10010.
8. 3-Oxotetradecanoyl-CoA <=> Lauroyl-CoA + Acetyl-CoA. Lauroyl-CoA + Acetyl-CoA <=> CoA + 3-Oxotetradecanoyl-CoA (R03858, EC 2.3.1.16). Catalysed by acetyl-CoA acyltransferase: ATY39_10005.
9. Lauroyl-CoA => 2-trans-Dodecenoyl-CoA. Lauroyl-CoA + FAD <=> 2-trans-Dodecenoyl-CoA + FADH2 (R03857, EC 1.3.8.7). Catalysed by acyl-CoA dehydrogenase: ATY39_04450.
10. 2-trans-Dodecenoyl-CoA <=> (S)-3-Hydroxydodecanoyl-CoA. (S)-3-Hydroxydodecanoyl-CoA <=> 2-trans-Dodecenoyl-CoA + H2O (R04170, EC 4.2.1.17). Catalysed by enoyl-CoA hydratase: ATY39_01205.
11. (S)-3-Hydroxydodecanoyl-CoA <=> 3-Oxododecanoyl-CoA. (S)-3-Hydroxydodecanoyl-CoA + NAD+ <=> 3-Oxododecanoyl-CoA + NADH + H+ (R04741, EC 1.1.1.35). Catalysed by 3-hydroxyacyl-CoA dehydrogenase: ATY39_06490; 3-hydroxyacyl-CoA dehydrogenase: ATY39_10010.
12. 3-Oxododecanoyl-CoA <=> Decanoyl-CoA + Acetyl-CoA. Decanoyl-CoA + Acetyl-CoA <=> CoA + 3-Oxododecanoyl-CoA (R04742, EC 2.3.1.16). Catalysed by acetyl-CoA acyltransferase: ATY39_10005.
13. Decanoyl-CoA => trans-Dec-2-enoyl-CoA. Decanoyl-CoA + FAD <=> trans-Dec-2-enoyl-CoA + FADH2 (R04754, EC 1.3.8.7). Catalysed by acyl-CoA dehydrogenase: ATY39_04450.
14. trans-Dec-2-enoyl-CoA <=> (S)-Hydroxydecanoyl-CoA. (S)-Hydroxydecanoyl-CoA <=> trans-Dec-2-enoyl-CoA + H2O (R04744, EC 4.2.1.17). Catalysed by enoyl-CoA hydratase: ATY39_01205.
15. (S)-Hydroxydecanoyl-CoA <=> 3-Oxodecanoyl-CoA. (S)-Hydroxydecanoyl-CoA + NAD+ <=> 3-Oxodecanoyl-CoA + NADH + H+ (R04743, EC 1.1.1.35). Catalysed by 3-hydroxyacyl-CoA dehydrogenase: ATY39_06490; 3-hydroxyacyl-CoA dehydrogenase: ATY39_10010.
16. 3-Oxodecanoyl-CoA <=> Octanoyl-CoA + Acetyl-CoA. Octanoyl-CoA + Acetyl-CoA <=> CoA + 3-Oxodecanoyl-CoA (R03778, EC 2.3.1.16). Catalysed by acetyl-CoA acyltransferase: ATY39_10005.
17. Octanoyl-CoA => trans-Oct-2-enoyl-CoA. Octanoyl-CoA + FAD <=> trans-Oct-2-enoyl-CoA + FADH2 (R03777, EC 1.3.8.7). Catalysed by acyl-CoA dehydrogenase: ATY39_04450.
18. trans-Oct-2-enoyl-CoA <=> (S)-3-Hydroxyoctanoyl-CoA. (S)-3-Hydroxyoctanoyl-CoA <=> trans-Oct-2-enoyl-CoA + H2O (R04746, EC 4.2.1.17). Catalysed by enoyl-CoA hydratase: ATY39_01205.
19. (S)-3-Hydroxyoctanoyl-CoA <=> 3-Oxooctanoyl-CoA. (S)-3-Hydroxyoctanoyl-CoA + NAD+ <=> 3-Oxooctanoyl-CoA + NADH + H+ (R04745, EC 1.1.1.35). Catalysed by 3-hydroxyacyl-CoA dehydrogenase: ATY39_06490; 3-hydroxyacyl-CoA dehydrogenase: ATY39_10010.
20. 3-Oxooctanoyl-CoA <=> Hexanoyl-CoA + Acetyl-CoA. Hexanoyl-CoA + Acetyl-CoA <=> CoA + 3-Oxooctanoyl-CoA (R04747, EC 2.3.1.16). Catalysed by acetyl-CoA acyltransferase: ATY39_10005.
21. Hexanoyl-CoA => trans-Hex-2-enoyl-CoA. Hexanoyl-CoA + FAD <=> trans-Hex-2-enoyl-CoA + FADH2 (R04751, EC 1.3.8.1, 1.3.8.7). Catalysed by butyryl-CoA dehydrogenase: ATY39_16720; acyl-CoA dehydrogenase: ATY39_04450.
22. trans-Hex-2-enoyl-CoA <=> (S)-Hydroxyhexanoyl-CoA. (S)-Hydroxyhexanoyl-CoA <=> trans-Hex-2-enoyl-CoA + H2O (R04749, EC 4.2.1.17). Catalysed by enoyl-CoA hydratase: ATY39_01205.
23. (S)-Hydroxyhexanoyl-CoA <=> 3-Oxohexanoyl-CoA. (S)-Hydroxyhexanoyl-CoA + NAD+ <=> 3-Oxohexanoyl-CoA + NADH + H+ (R04748, EC 1.1.1.35). Catalysed by 3-hydroxyacyl-CoA dehydrogenase: ATY39_06490; 3-hydroxyacyl-CoA dehydrogenase: ATY39_10010.
24. 3-Oxohexanoyl-CoA <=> Butanoyl-CoA + Acetyl-CoA. Acetyl-CoA + Butanoyl-CoA <=> CoA + 3-Oxohexanoyl-CoA (R01177, EC 2.3.1.16, 2.3.1.9). Catalysed by acetyl-CoA C-acetyltransferase: ATY39_16705; acetyl-CoA acyltransferase: ATY39_10005.
25. Butanoyl-CoA <=> Crotonoyl-CoA. Butanoyl-CoA + FAD <=> FADH2 + Crotonoyl-CoA (R01175, EC 1.3.8.1, 1.3.8.7). Catalysed by butyryl-CoA dehydrogenase: ATY39_16720; acyl-CoA dehydrogenase: ATY39_04450.
26. Crotonoyl-CoA <=> (S)-3-Hydroxybutanoyl-CoA. (S)-3-Hydroxybutanoyl-CoA <=> Crotonoyl-CoA + H2O (R03026, EC 4.2.1.17). Catalysed by enoyl-CoA hydratase: ATY39_01205.
27. (S)-3-Hydroxybutanoyl-CoA <=> Acetoacetyl-CoA. (S)-3-Hydroxybutanoyl-CoA + NAD+ <=> Acetoacetyl-CoA + NADH + H+ (R01975, EC 1.1.1.35). Catalysed by 3-hydroxyacyl-CoA dehydrogenase: ATY39_06490; 3-hydroxyacyl-CoA dehydrogenase: ATY39_10010.
28. Acetoacetyl-CoA <=> Acetyl-CoA. 2 Acetyl-CoA <=> CoA + Acetoacetyl-CoA (R00238, EC 2.3.1.16, 2.3.1.9). Catalysed by acetyl-CoA C-acetyltransferase: ATY39_16705; acetyl-CoA acyltransferase: ATY39_10005.

## Fatty acid biosynthesis, initiation (module M00082, complete in this genome)
1. Acetyl-CoA => Malonyl-CoA. ATP + Acetyl-CoA + HCO3- <=> ADP + Orthophosphate + Malonyl-CoA (R00742, EC 6.4.1.2). Catalysed by acetyl-CoA carboxylase, biotin carboxylase subunit: ATY39_04590, ATY39_04910; acetyl-CoA carboxylase carboxyl transferase subunit alpha: ATY39_09085; acetyl-CoA carboxylase carboxyl transferase subunit beta: ATY39_09090; acetyl-CoA carboxylase biotin carboxyl carrier protein: ATY39_04595, ATY39_04905.
2. Malonyl-CoA => Malonyl-[acyl-carrier protein]. Malonyl-CoA + Acyl-carrier protein <=> CoA + Malonyl-[acyl-carrier protein] (R01626, EC 2.3.1.39). Catalysed by [acyl-carrier-protein] S-malonyltransferase: ATY39_02460.
3. From the substrate of step 1: Acetyl-CoA => Acetyl-[acyl-carrier protein]. Reaction R01624.
4. Acetyl-[acyl-carrier protein] + Malonyl-[acyl-carrier protein] => Acetoacetyl-[acp]. Reaction R04355 (ATY39_01480, ATY39_16370), as in step 1 of module M00083.
  Alternative to steps 3-4: Acetyl-CoA + Malonyl-[acyl-carrier protein] => Acetoacetyl-[acp]. Acetyl-CoA + Malonyl-[acyl-carrier protein] <=> Acetoacetyl-[acp] + CoA + CO2 (R10707, EC 2.3.1.180). Catalysed by 3-oxoacyl-[acyl-carrier-protein] synthase III: ATY39_01475, ATY39_08985.

## Further reactions
  Hexadecanoic acid => Palmitoyl-CoA. ATP + Hexadecanoic acid + CoA <=> AMP + Palmitoyl-CoA + Diphosphate (R01280, EC 6.2.1.3). Catalysed by long-chain-fatty-acid---CoA ligase: ATY39_08825, ATY39_10445.
  Hexadecanoyl-[acp] => 3-Oxostearoyl-[acp]. Hexadecanoyl-[acp] + Malonyl-[acyl-carrier protein] <=> 3-Oxostearoyl-[acp] + Acyl-carrier protein + CO2 (R07762, EC 2.3.1.179). Catalysed by 3-oxoacyl-[acyl-carrier-protein] synthase II: ATY39_01480, ATY39_16370.
  3-Oxostearoyl-[acp] => (3R)-3-Hydroxyoctadecanoyl-[acyl-carrier protein]. 3-Oxostearoyl-[acp] + NADPH + H+ <=> (3R)-3-Hydroxyoctadecanoyl-[acyl-carrier protein] + NADP+ (R07763, EC 1.1.1.100). Catalysed by 3-oxoacyl-[acyl-carrier protein] reductase: ATY39_02465, ATY39_03300, ATY39_06660.
  (3R)-3-Hydroxyoctadecanoyl-[acyl-carrier protein] => (2E)-Octadecenoyl-[acp]. (3R)-3-Hydroxyoctadecanoyl-[acyl-carrier protein] <=> (2E)-Octadecenoyl-[acp] + H2O (R07764, EC 2.3.1.-, 4.2.1.-). Catalysed by 3-hydroxyacyl-[acyl-carrier-protein] dehydratase: ATY39_16940.
  (2E)-Octadecenoyl-[acp] => Octadecanoyl-[acyl-carrier protein]. (2E)-Octadecenoyl-[acp] + NADH + H+ <=> Octadecanoyl-[acyl-carrier protein] + NAD+ (R07765, EC 1.3.1.9). Catalysed by enoyl-[acyl-carrier protein] reductase I: ATY39_03655; enoyl-[acyl-carrier protein] reductase II: ATY39_01245.

## Modules complete in this genome
  beta-Oxidation, acyl-CoA synthesis (M00086)
  Fatty acid biosynthesis, initiation (M00082)
  Fatty acid biosynthesis, elongation (M00083)
  beta-Oxidation (M00087)
